Model Exported from COBRA Toolbox (emilpaulitz/PCM): oxylipin metabolism
Organism: an organism or community that the file does not name
3 reactions and 7 genes.

reaction | equation | compartment | EC | gene rule | PMID
13-lipoperoxidase | O2, oxygen [chloroplast] + [FA0101] FA 18:3(9Z,12Z,15Z) [chloroplastMembrane] -> [FA0200] FA 18:3;O2 [(9Z,11E,15Z)-(13S)-Hydroperoxyoctadeca-9,11,15-trienoate] [chloroplastMembrane] | several | 1.13.11.12 | ATSus_1_1G59870 or ATSus_1_1G64480 or ATSus_1_3G41640 | -
Allene oxide synthase | [FA0200] FA 18:3;O2 [(9Z,11E,15Z)-(13S)-Hydroperoxyoctadeca-9,11,15-trienoate] [chloroplastMembrane] -> H2O, water [chloroplast] + [FA0200] FA 18:4;O [(9Z)-(13S)-12,13-Epoxyoctadeca-9,11,15-trienoate] [chloroplastMembrane] | several | 4.2.1.92 | ATSus_1_5G41790 | -
Allene oxide cyclase | [FA0200] FA 18:4;O [(9Z)-(13S)-12,13-Epoxyoctadeca-9,11,15-trienoate] -> [FA0201] FA 18:4;O [(15Z)-12-Oxophyto-10,15-dienoate] | chloroplastMembrane | 5.3.99.6 | ATSus_1_3G34810 or ATSus_1_3G34820 or ATSus_1_3G34830 | -